One subsystem of agita_genomic (mishakula-group/Dechloromonas_agitata_GSM), a genome-scale metabolic model of an organism or community that the file does not name: 17 reactions and 3 genes.

1. ATP:2'-deoxy-5-hydroxymethylcytidine-5'-diphosphate phosphotransferase, EC 2.7.4.6
   ATP-c0 + 2'-Deoxy-5-hydroxymethylcytidine-5'-diphosphate ⇌ ADP-c0 + 2'-Deoxy-5-hydroxymethylcytidine-5'-triphosphate  (cytosol)
   Genes: NZ_KI912532_1_2132336_2132755

2. ATP:UDP phosphotransferase, EC 2.7.4.6
   ATP-c0 + UDP-c0 ⇌ ADP-c0 + UTP-c0  (cytosol)
   Genes: NZ_KI912532_1_2132336_2132755

3. ATP:GDP phosphotransferase, EC 2.7.4.6
   ATP-c0 + GDP-c0 ⇌ ADP-c0 + GTP-c0  (cytosol)
   Genes: NZ_KI912532_1_2132336_2132755

4. ATP:nucleoside-diphosphate phosphotransferase, EC 2.7.4.6
   ATP-c0 + NDP ⇌ ADP-c0 + NTP  (cytosol)
   Genes: NZ_KI912532_1_2132336_2132755

5. ATP:CDP phosphotransferase, EC 2.7.4.6
   ATP-c0 + CDP-c0 ⇌ ADP-c0 + CTP-c0  (cytosol)
   Genes: NZ_KI912532_1_2132336_2132755

6. ATP:IDP phosphotransferase, EC 2.7.4.6
   ATP-c0 + IDP-c0 ⇌ ADP-c0 + ITP-c0  (cytosol)
   Genes: NZ_KI912532_1_2132336_2132755

7. ATP:dADP phosphotransferase, EC 2.7.4.6
   ATP-c0 + dADP-c0 ⇌ ADP-c0 + dATP-c0  (cytosol)
   Genes: NZ_KI912532_1_2132336_2132755

8. ATP:dGDP phosphotransferase, EC 2.7.4.6
   ATP-c0 + dGDP-c0 ⇌ ADP-c0 + dGTP-c0  (cytosol)
   Genes: NZ_KI912532_1_2132336_2132755

9. ATP:dTDP phosphotransferase, EC 2.7.4.6
   ATP-c0 + dTDP-c0 ⇌ ADP-c0 + TTP-c0  (cytosol)
   Genes: NZ_KI912532_1_2132336_2132755

10. ATP:dCDP phosphotransferase, EC 2.7.4.6
   ATP-c0 + dCDP-c0 ⇌ ADP-c0 + dCTP-c0  (cytosol)
   Genes: NZ_KI912532_1_2132336_2132755

11. ATP:dUDP phosphotransferase, EC 2.7.4.6
   ATP-c0 + dUDP-c0 ⇌ ADP-c0 + dUTP-c0  (cytosol)
   Genes: NZ_KI912532_1_2132336_2132755

12. ATP:dIDP phosphotransferase, EC 2.7.4.6
   ATP-c0 + dIDP-c0 ⇌ ADP-c0 + dITP-c0  (cytosol)
   Genes: NZ_KI912532_1_2132336_2132755

13. 2'-Deoxyadenosine 5'-diphosphate:oxidized-thioredoxin 2'-oxidoreductase, EC 1.17.4.1
   ADP-c0 + trdrd-c0 → H2O-c0 + dADP-c0 + trdox-c0  (cytosol)
   Genes: NZ_KI912532_1_3023472_3026126 and NZ_KI912532_1_3027192_3028181

14. 2'-Deoxyribonucleoside diphosphate:oxidized-thioredoxin 2'-oxidoreductase, EC 1.17.4.1
   H2O-c0 + trdox-c0 + 2'-Deoxyribonucleoside diphosphate ⇌ trdrd-c0 + Ribonucleoside diphosphate  (cytosol)
   Genes: NZ_KI912532_1_3023472_3026126 and NZ_KI912532_1_3027192_3028181

15. 2'-Deoxyguanosine 5'-diphosphate:oxidized-thioredoxin 2'-oxidoreductase, EC 1.17.4.1
   GDP-c0 + trdrd-c0 → H2O-c0 + dGDP-c0 + trdox-c0  (cytosol)
   Genes: NZ_KI912532_1_3023472_3026126 and NZ_KI912532_1_3027192_3028181

16. 2'-Deoxyuridine 5'-diphosphate:oxidized-thioredoxin 2'-oxidoreductase, EC 1.17.4.1
   UDP-c0 + trdrd-c0 → H2O-c0 + dUDP-c0 + trdox-c0  (cytosol)
   Genes: NZ_KI912532_1_3023472_3026126 and NZ_KI912532_1_3027192_3028181

17. 2'-Deoxycytidine diphosphate:oxidized-thioredoxin 2'-oxidoreductase, EC 1.17.4.1
   CDP-c0 + trdrd-c0 → H2O-c0 + dCDP-c0 + trdox-c0  (cytosol)
   Genes: NZ_KI912532_1_3023472_3026126 and NZ_KI912532_1_3027192_3028181

Genes: NZ_KI912532_1_2132336_2132755, NZ_KI912532_1_3023472_3026126, NZ_KI912532_1_3027192_3028181

Subsystem: adenosine deoxyribonucleotides de novo biosynthesis II